Organism: Homo sapiens
Category: Metabolic

## Description
A triglyceride (TG, triacylglycerol, TAG, or triacylglyceride) is an ester derived from glycerol and three fatty acids. Triglycerides are the main constituents of body fat in humans and other animals, as well as vegetable fat. They are also present in the blood to enable the bidirectional transference of adipose fat and blood glucose from the liver, and are a major component of human skin oils. (Wikipedia) De novo biosynthesis of triglycerides is also known as the phosphatidic acid pathway, and it is mainly associated with the liver and adipose tissue. All membrane-localized enzymes are coloured dark green in the image. First, dihydroxyacetone phosphate (or glycerone phosphate) from glycolysis is used by the cytosolic enzyme glycerol-3-phosphate dehydrogenase [NAD(+)] to synthesize sn-glycerol 3-phosphate. Second, the mitochondrial outer membrane enzyme glycerol-3-phosphate acyltransferase esterifies an acyl-group to the sn-1 position of sn-glycerol 3-phosphate to form 1-acyl-sn-glycerol 3-phosphate (lysophosphatidic acid or LPA). The next three steps are localized to the endoplasmic reticulum membrane. The enzyme 1-acyl-sn-glycerol-3-phosphate acyltransferase converts LPA into phosphatidic acid (1,2-diacyl-sn-glycerol 3-phosphate) by esterifying an acyl-group to the sn-2 position of the glycerol backbone. Next, magnesium-dependent phosphatidate phosphatase catalyzes the conversion of phosphatidic acid into diacylglycerol. Last, the enzyme diacylglycerol O-acyltransferase synthesizes triacylglycerol from diacylglycerol and a fatty acyl-CoA.

## Reactions
1. NADH + Dihydroxyacetone phosphate + Hydrogen Ion => NAD + Glycerol 3-phosphate; catalyst: Glycerol-3-phosphate dehydrogenase [NAD(+)], cytoplasmic (GPD1)
2. Docosanoyl-CoA + Glycerol 3-phosphate => Coenzyme A + LPA(22:0/0:0); catalyst: Glycerol-3-phosphate acyltransferase 1, mitochondrial (GPAM)
3. Stearoyl-CoA + LPA(22:0/0:0) => Coenzyme A + PA(22:0/18:0); catalyst: 1-acyl-sn-glycerol-3-phosphate acyltransferase alpha (AGPAT1)
4. Water + PA(22:0/18:0) => DG(22:0/18:0/0:0) + Phosphate; catalyst: Phosphatidate phosphatase LPIN1 (LPIN1)
5. Isododecanoyl-CoA + DG(22:0/18:0/0:0) => Coenzyme A + TG(22:0/18:0/i-12:0); catalyst: Diacylglycerol O-acyltransferase 1 (DGAT1)

## Linked pathways
Glycolysis via Dihydroxyacetone phosphate

## Proteins
Glycerol-3-phosphate acyltransferase 1, mitochondrial (GPAM, Q9HCL2); Glycerol-3-phosphate dehydrogenase [NAD(+)], cytoplasmic (GPD1, P21695); 1-acyl-sn-glycerol-3-phosphate acyltransferase alpha (AGPAT1, Q99943); Diacylglycerol O-acyltransferase 1 (DGAT1, O75907); Phosphatidate phosphatase LPIN1 (LPIN1, Q14693)

## Metabolites
Coenzyme A; DG(22:0/18:0/0:0); Dihydroxyacetone phosphate; Docosanoyl-CoA; Glycerol 3-phosphate; Hydrogen Ion; Isododecanoyl-CoA; LPA(22:0/0:0); NAD; NADH; PA(22:0/18:0); Phosphate; Stearoyl-CoA; TG(22:0/18:0/i-12:0); Water

## References
PMID 18238778, PMID 21873652, PMID 16214399, PMID 8944226, PMID 24549054, PMID 7772607, PMID 14702039, PMID 17974005

Pathway: De Novo Triacylglycerol Biosynthesis TG(22:0/18:0/i-12:0) (SMP0036147, PW037049)